One subsystem of CL_bin_27_pep (JianfengLiu1/Biohydrogen_GEMs_iMeta), a genome-scale metabolic model of an organism or community that the file does not name: 5 reactions.
The model file names no subsystems; reactions are grouped by the subsystem or pathway that their identifiers have in BiGG, VMH, KEGG or MetaCyc, so a group may be only a fragment of its pathway.

- ATP + Benzoate + CoA + 4 H+ -> AMP + Benzoyl-CoA + Diphosphate in the cytosol. Benzoate CoA ligase (EC 6.2.1.25), no gene assigned.
- CoA + 4 H+ + O-Succinylbenzoyl-CoA <-> Benzoyl-CoA + Succinyl-CoA in the cytosol. Benzoylsuccinyl-CoA thiolase, no gene assigned.
- 4-Hydroxybenzaldehyde + H2O + NAD+ -> 4-Hydroxybenzoate + 2 H+ + NADH in the cytosol. 4-hydroxybenzaldehyde dehydrogenase (EC 1.2.1.28, 1.2.1.64), no gene assigned.
- 4-Hydroxybenzoate + ATP + CoA -> 4 hydroxybenoyl CoA + AMP + Diphosphate in the cytosol. 4-hydroxybenzoate--coenzyme A ligase (EC 6.2.1.27), no gene assigned.
- 4 hydroxybenoyl CoA + Ferredoxin (reduced form 4:2) + 6 H+ -> Ferredoxin (oxidized form 4:2) + Benzoyl-CoA + H2O in the cytosol. 4-hydroxybenzoylCoA reducatse, no gene assigned.

Subsystem: Aromatic Compound degradation